Reactions with no subsystem in an organism or community that the file does not name
Subsystem of bin8.mdl (vicru93/Community-scale-metabolic-modelling-in-AD), a genome-scale metabolic model of an organism or community that the file does not name. It holds 93 reactions and 172 genes.

1. FACOAL160(ISO), EC 6.2.1.3
   ATP + CoA + fa6 -> PPi + AMP + fa6coa  (cytosol)
   Genes: bin8_SPAdes_re-assembly_contigs.fa_assembly.RAST.CDS.1208 and bin8_SPAdes_re-assembly_contigs.fa_assembly.RAST.CDS.223 and bin8_SPAdes_re-assembly_contigs.fa_assembly.RAST.CDS.223_mRNA and bin8_SPAdes_re-assembly_contigs.fa_assembly.RAST.CDS.358_mRNA and bin8_SPAdes_re-assembly_contigs.fa_assembly.RAST.CDS.358 and bin8_SPAdes_re-assembly_contigs.fa_assembly.RAST.CDS.1208_mRNA

2. [Acyl-carrier-protein] acetyltransferase
   CoA + Myristoyl-ACP <-> Myristoyl-CoA + ACP  (cytosol)
   Genes: bin8_SPAdes_re-assembly_contigs.fa_assembly.RAST.CDS.1426 and bin8_SPAdes_re-assembly_contigs.fa_assembly.RAST.CDS.1426_mRNA

3. GramNegativeBiomass
   0.0121667 DNA + 0.544167 Protein + 0.191167 mRNA + 0.00160004 CoA + 0.00160004 ACP + 0.00160004 NAD + 0.00160004 NADP + 0.00160004 K+ + 0.00160004 Mg + 0.00160004 fe3 + 0.00160004 Ca2+ + 0.00160004 Cl- + 0.00160004 Co2+ + 0.00160004 Cu2+ + 0.00160004 FAD + 0.00160004 Fe2+ + 0.00160004 Mn2+ + 0.00160004 Sulfate + 0.00160004 Zn2+ + 0.00160004 Pyridoxal phosphate + 0.00160004 Riboflavin + 0.00160004 S-Adenosyl-L-methionine + 0.00160004 10-Formyltetrahydrofolate + 0.00160004 Tetrahydrofolate + 0.00160004 5-Methyltetrahydrofolate + 0.00160004 GSH + 0.00160004 Heme + 0.00160004 Siroheme + 0.00160004 Spermidine + 0.00160004 Putrescine + 0.00160004 TPP + 0.00160004 Ubiquinone-8 + 0.00160004 2-Demethylmenaquinone 8 + 0.00160004 Menaquinone 8 + 0.00160004 Calomide + 0.0248035 Stearoylcardiolipin (B. subtilis) + 0.0248035 Phosphatidylglycerol dioctadecanoyl + 0.0248035 phosphatidylethanolamine dioctadecanoyl + 0.0320793 Lauroyl-KDO2-lipid IV(A) + 0.0320793 Bactoprenyl diphosphate + 0.0320793 Peptidoglycan polymer (n subunits) + 40 ATP + 40 H2O -> 0.00160004 apo-ACP + 39.9984 Phosphate + 0.00160004 Dimethylbenzimidazole + 0.00160004 Cobinamide + 0.0320793 Peptidoglycan polymer (n-1 subunits) + 40 ADP + 40 H+ + Biomass  (cytosol)

4. Peptidoglycan subunit synthesis
   Undecaprenyl-diphospho-N-acetylmuramoyl--N-acetylglucosamine-L-ala-D-glu-meso-2-6-diaminopimeloyl-D-ala-D-ala + Peptidoglycan polymer (n-1 subunits) <-> Bactoprenyl diphosphate + Peptidoglycan polymer (n subunits)  (cytosol)
   Genes: bin8_SPAdes_re-assembly_contigs.fa_assembly.RAST.CDS.1446

5. anteisoheptadecanoyl-Diacylglycerol kinase, EC 2.7.1.107
   ATP + 1,2-Dianteisoheptadecanoyl-sn-glycerol <-> ADP + 1,2-dianteisoheptadecanoyl-sn-glycerol 3-phosphate  (cytosol)
   Genes: bin8_SPAdes_re-assembly_contigs.fa_assembly.RAST.CDS.1124 and bin8_SPAdes_re-assembly_contigs.fa_assembly.RAST.CDS.1124_mRNA

6. anteisoheptadecanoyl-phosphatidate cytidylyltransferase, EC 2.7.7.41
   CTP + 1,2-dianteisoheptadecanoyl-sn-glycerol 3-phosphate -> PPi + H+ + CDP-1,2-dianteisoheptadecanoylglycerol  (cytosol)
   Genes: bin8_SPAdes_re-assembly_contigs.fa_assembly.RAST.CDS.798 and bin8_SPAdes_re-assembly_contigs.fa_assembly.RAST.CDS.798_mRNA

7. anteisoheptadecanoyl-CDPdiacylglycerol-serine O-phosphatidyltransferase, EC 2.7.8.8
   L-Serine + CDP-1,2-dianteisoheptadecanoylglycerol -> CMP + 2 H+ + Dianteisoheptadecanoylphosphatidylserine  (cytosol)
   Genes: bin8_SPAdes_re-assembly_contigs.fa_assembly.RAST.CDS.1084 and bin8_SPAdes_re-assembly_contigs.fa_assembly.RAST.CDS.1084_mRNA

8. anteisoheptadecanoyl-phosphatidylserine decarboxylase, EC 4.1.1.65
   2 H+ + Dianteisoheptadecanoylphosphatidylserine -> CO2 + Dianteisoheptadecanoylphosphatidylethanolamine  (cytosol)
   Genes: bin8_SPAdes_re-assembly_contigs.fa_assembly.RAST.CDS.1085 and bin8_SPAdes_re-assembly_contigs.fa_assembly.RAST.CDS.1085_mRNA

9. 6-methyl-trans-oct-2-enoyl-ACP:NAD+ oxidoreductase (A-specific), EC 1.3.1.0
   NADH + H+ + 6-methyl-trans-oct-2-enoyl-ACP -> NAD + 6-methyl-octanoyl-ACP  (cytosol)
   Genes: bin8_SPAdes_re-assembly_contigs.fa_assembly.RAST.CDS.1560_mRNA and bin8_SPAdes_re-assembly_contigs.fa_assembly.RAST.CDS.1560

10. 5-methyl-3-hydroxy-hexanoyl-ACP hydro-lyase, EC 4.2.1.0
   5-methyl-3-hydroxy-hexanoyl-ACP <-> H2O + 5-methyl-trans-hex-2-enoyl-ACP  (cytosol)
   Genes: bin8_SPAdes_re-assembly_contigs.fa_assembly.RAST.CDS.444

11. 5-methyl-trans-hex-2-enoyl-ACP:NAD+ oxidoreductase (A-specific), EC 1.3.1.0
   NADH + H+ + 5-methyl-trans-hex-2-enoyl-ACP -> NAD + 5-methyl-hexanoyl-ACP  (cytosol)
   Genes: bin8_SPAdes_re-assembly_contigs.fa_assembly.RAST.CDS.1560_mRNA and bin8_SPAdes_re-assembly_contigs.fa_assembly.RAST.CDS.1560

12. 7-methyl-3-hydroxy-octanoyl-ACP hydro-lyase, EC 4.2.1.0
   7-methyl-3-hydroxy-octanoyl-ACP <-> H2O + 7-methyl-trans-oct-2-enoyl-ACP  (cytosol)
   Genes: bin8_SPAdes_re-assembly_contigs.fa_assembly.RAST.CDS.444

13. 7-methyl-trans-oct-2-enoyl-ACP:NAD+ oxidoreductase (A-specific), EC 1.3.1.0
   NADH + H+ + 7-methyl-trans-oct-2-enoyl-ACP -> NAD + 7-methyl-octanoyl-ACP  (cytosol)
   Genes: bin8_SPAdes_re-assembly_contigs.fa_assembly.RAST.CDS.1560_mRNA and bin8_SPAdes_re-assembly_contigs.fa_assembly.RAST.CDS.1560

14. 12-methyl-trans-tetra-dec-2-enoyl-ACP:NAD+ oxidoreductase (A-specific), EC 1.3.1.0
   NADH + H+ + 12-methyl-trans-tetra-dec-2-enoyl-ACP -> NAD + 12-methyl-tetra-decanoyl-ACP  (cytosol)
   Genes: bin8_SPAdes_re-assembly_contigs.fa_assembly.RAST.CDS.1560_mRNA and bin8_SPAdes_re-assembly_contigs.fa_assembly.RAST.CDS.1560

15. FACOAL150(anteiso), EC 6.2.1.3
   ATP + CoA + fa4 -> PPi + AMP + fa4coa  (cytosol)
   Genes: bin8_SPAdes_re-assembly_contigs.fa_assembly.RAST.CDS.1208 and bin8_SPAdes_re-assembly_contigs.fa_assembly.RAST.CDS.223 and bin8_SPAdes_re-assembly_contigs.fa_assembly.RAST.CDS.223_mRNA and bin8_SPAdes_re-assembly_contigs.fa_assembly.RAST.CDS.358_mRNA and bin8_SPAdes_re-assembly_contigs.fa_assembly.RAST.CDS.358 and bin8_SPAdes_re-assembly_contigs.fa_assembly.RAST.CDS.1208_mRNA

16. isopentadecanoyl-Diacylglycerol kinase, EC 2.7.1.107
   ATP + 1,2-Diisopentadecanoyl-sn-glycerol <-> ADP + 1,2-diisopentadecanoyl-sn-glycerol 3-phosphate  (cytosol)
   Genes: bin8_SPAdes_re-assembly_contigs.fa_assembly.RAST.CDS.1124 and bin8_SPAdes_re-assembly_contigs.fa_assembly.RAST.CDS.1124_mRNA

17. isopentadecanoyl-phosphatidate cytidylyltransferase, EC 2.7.7.41
   CTP + 1,2-diisopentadecanoyl-sn-glycerol 3-phosphate -> PPi + H+ + CDP-1,2-diisopentadecanoylglycerol  (cytosol)
   Genes: bin8_SPAdes_re-assembly_contigs.fa_assembly.RAST.CDS.798 and bin8_SPAdes_re-assembly_contigs.fa_assembly.RAST.CDS.798_mRNA

18. isopentadecanoyl-CDPdiacylglycerol-serine O-phosphatidyltransferase, EC 2.7.8.8
   L-Serine + CDP-1,2-diisopentadecanoylglycerol -> CMP + 2 H+ + Diisopentadecanoylphosphatidylserine  (cytosol)
   Genes: bin8_SPAdes_re-assembly_contigs.fa_assembly.RAST.CDS.1084 and bin8_SPAdes_re-assembly_contigs.fa_assembly.RAST.CDS.1084_mRNA

19. isopentadecanoyl-phosphatidylserine decarboxylase, EC 4.1.1.65
   2 H+ + Diisopentadecanoylphosphatidylserine -> CO2 + Diisopentadecanoylphosphatidylethanolamine  (cytosol)
   Genes: bin8_SPAdes_re-assembly_contigs.fa_assembly.RAST.CDS.1085 and bin8_SPAdes_re-assembly_contigs.fa_assembly.RAST.CDS.1085_mRNA

20. 8-methyl-trans-dec-2-enoyl-ACP:NAD+ oxidoreductase (A-specific), EC 1.3.1.0
   NADH + H+ + 8-methyl-trans-dec-2-enoyl-ACP -> NAD + 8-methyl-decanoyl-ACP  (cytosol)
   Genes: bin8_SPAdes_re-assembly_contigs.fa_assembly.RAST.CDS.1560_mRNA and bin8_SPAdes_re-assembly_contigs.fa_assembly.RAST.CDS.1560

21. 14-methyl-trans-pentadec-2-enoyl-ACP:NAD+ oxidoreductase (A-specific), EC 1.3.1.0
   NADH + H+ + 14-methyl-trans-pentadec-2-enoyl-ACP -> NAD + 14-methyl-pentadecanoyl-ACP  (cytosol)
   Genes: bin8_SPAdes_re-assembly_contigs.fa_assembly.RAST.CDS.1560_mRNA and bin8_SPAdes_re-assembly_contigs.fa_assembly.RAST.CDS.1560

22. 13-methyl-trans-tetra-dec-2-enoyl-ACP:NAD+ oxidoreductase (A-specific), EC 1.3.1.0
   NADH + H+ + 13-methyl-trans-tetra-dec-2-enoyl-ACP -> NAD + 13-methyl-tetra-decanoyl-ACP  (cytosol)
   Genes: bin8_SPAdes_re-assembly_contigs.fa_assembly.RAST.CDS.1560_mRNA and bin8_SPAdes_re-assembly_contigs.fa_assembly.RAST.CDS.1560

23. 10-methyl-trans-undec-2-enoyl-ACP:NAD+ oxidoreductase (A-specific), EC 1.3.1.0
   NADH + H+ + 10-methyl-trans-undec-2-enoyl-ACP -> NAD + 10-methyl-undecanoyl-ACP  (cytosol)
   Genes: bin8_SPAdes_re-assembly_contigs.fa_assembly.RAST.CDS.1560_mRNA and bin8_SPAdes_re-assembly_contigs.fa_assembly.RAST.CDS.1560

24. 6-methyl-trans-hept-2-enoyl-ACP:NAD+ oxidoreductase (A-specific), EC 1.3.1.0
   NADH + H+ + 6-methyl-trans-hept-2-enoyl-ACP -> NAD + 6-methyl-heptanoyl-ACP  (cytosol)
   Genes: bin8_SPAdes_re-assembly_contigs.fa_assembly.RAST.CDS.1560_mRNA and bin8_SPAdes_re-assembly_contigs.fa_assembly.RAST.CDS.1560

25. 11-methyl-3-hydroxy-dodecanoyl-ACP hydro-lyase, EC 4.2.1.0
   11-methyl-3-hydroxy-dodecanoyl-ACP <-> H2O + 11-methyl-trans-dodec-2-enoyl-ACP  (cytosol)
   Genes: bin8_SPAdes_re-assembly_contigs.fa_assembly.RAST.CDS.444

26. 11-methyl-trans-dodec-2-enoyl-ACP:NAD+ oxidoreductase (A-specific), EC 1.3.1.0
   NADH + H+ + 11-methyl-trans-dodec-2-enoyl-ACP -> NAD + 11-methyl-dodecanoyl-ACP  (cytosol)
   Genes: bin8_SPAdes_re-assembly_contigs.fa_assembly.RAST.CDS.1560_mRNA and bin8_SPAdes_re-assembly_contigs.fa_assembly.RAST.CDS.1560

27. 14-methyl-3-hydroxy-hexa-decanoyl-ACP hydro-lyase, EC 4.2.1.0
   14-methyl-3-hydroxy-hexa-decanoyl-ACP <-> H2O + 14-methyl-trans-hexa-dec-2-enoyl-ACP  (cytosol)
   Genes: bin8_SPAdes_re-assembly_contigs.fa_assembly.RAST.CDS.444

28. 14-methyl-trans-hexa-dec-2-enoyl-ACP:NAD+ oxidoreductase (A-specific), EC 1.3.1.0
   NADH + H+ + 14-methyl-trans-hexa-dec-2-enoyl-ACP -> NAD + 14-methyl-hexa-decanoyl-ACP  (cytosol)
   Genes: bin8_SPAdes_re-assembly_contigs.fa_assembly.RAST.CDS.1560_mRNA and bin8_SPAdes_re-assembly_contigs.fa_assembly.RAST.CDS.1560

29. aldehyde dehydrogenase (aminoacetaldehyde, NAD)
   H2O + NAD + Aminoacetaldehyde -> NADH + Glycine + 2 H+  (cytosol)
   Genes: bin8_SPAdes_re-assembly_contigs.fa_assembly.RAST.CDS.967 and bin8_SPAdes_re-assembly_contigs.fa_assembly.RAST.CDS.967_mRNA

30. Protein synthesis (B. subtilis)
   0.388589 L-Glutamate + 27.685 H2O + 35.595 ATP + 0.904338 Glycine + 0.759012 L-Alanine + 0.506271 L-Lysine + 0.356206 L-Aspartate + 0.437557 L-Arginine + 0.388589 L-Glutamine + 0.318295 L-Serine + 0.226677 L-Methionine + 0.0837204 L-Tryptophan + 0.274066 L-Phenylalanine + 0.21404 L-Tyrosine + 0.135058 L-Cysteine + 0.665814 L-Leucine + 0.140587 L-Histidine + 0.326983 L-Proline + 0.356206 L-Asparagine + 0.624744 L-Valine + 0.374372 L-Threonine + 0.428869 L-Isoleucine -> Protein + 35.595 ADP + 35.595 Phosphate + 35.595 H+  (cytosol)
   Genes: bin8_SPAdes_re-assembly_contigs.fa_assembly.RAST.CDS.1103_mRNA and bin8_SPAdes_re-assembly_contigs.fa_assembly.RAST.CDS.1244 and bin8_SPAdes_re-assembly_contigs.fa_assembly.RAST.CDS.421_mRNA and bin8_SPAdes_re-assembly_contigs.fa_assembly.RAST.CDS.758 and bin8_SPAdes_re-assembly_contigs.fa_assembly.RAST.CDS.1317_mRNA and bin8_SPAdes_re-assembly_contigs.fa_assembly.RAST.CDS.1317 and bin8_SPAdes_re-assembly_contigs.fa_assembly.RAST.CDS.758_mRNA and bin8_SPAdes_re-assembly_contigs.fa_assembly.RAST.CDS.1102_mRNA and bin8_SPAdes_re-assembly_contigs.fa_assembly.RAST.CDS.1280 and bin8_SPAdes_re-assembly_contigs.fa_assembly.RAST.CDS.1244_mRNA and bin8_SPAdes_re-assembly_contigs.fa_assembly.RAST.CDS.723 and bin8_SPAdes_re-assembly_contigs.fa_assembly.RAST.CDS.898_mRNA and bin8_SPAdes_re-assembly_contigs.fa_assembly.RAST.CDS.1102 and bin8_SPAdes_re-assembly_contigs.fa_assembly.RAST.CDS.1352 and bin8_SPAdes_re-assembly_contigs.fa_assembly.RAST.CDS.520_mRNA and bin8_SPAdes_re-assembly_contigs.fa_assembly.RAST.CDS.42 and bin8_SPAdes_re-assembly_contigs.fa_assembly.RAST.CDS.5 and bin8_SPAdes_re-assembly_contigs.fa_assembly.RAST.CDS.378_mRNA and bin8_SPAdes_re-assembly_contigs.fa_assembly.RAST.CDS.1351 and bin8_SPAdes_re-assembly_contigs.fa_assembly.RAST.CDS.1351_mRNA and bin8_SPAdes_re-assembly_contigs.fa_assembly.RAST.CDS.260 and bin8_SPAdes_re-assembly_contigs.fa_assembly.RAST.CDS.1592 and bin8_SPAdes_re-assembly_contigs.fa_assembly.RAST.CDS.1101 and bin8_SPAdes_re-assembly_contigs.fa_assembly.RAST.CDS.1281_mRNA and bin8_SPAdes_re-assembly_contigs.fa_assembly.RAST.CDS.819_mRNA and bin8_SPAdes_re-assembly_contigs.fa_assembly.RAST.CDS.1104 and bin8_SPAdes_re-assembly_contigs.fa_assembly.RAST.CDS.1071_mRNA and bin8_SPAdes_re-assembly_contigs.fa_assembly.RAST.CDS.881_mRNA and bin8_SPAdes_re-assembly_contigs.fa_assembly.RAST.CDS.520 and bin8_SPAdes_re-assembly_contigs.fa_assembly.RAST.CDS.892_mRNA and bin8_SPAdes_re-assembly_contigs.fa_assembly.RAST.CDS.1104_mRNA and bin8_SPAdes_re-assembly_contigs.fa_assembly.RAST.CDS.260_mRNA and bin8_SPAdes_re-assembly_contigs.fa_assembly.RAST.CDS.954_mRNA and bin8_SPAdes_re-assembly_contigs.fa_assembly.RAST.CDS.898 and bin8_SPAdes_re-assembly_contigs.fa_assembly.RAST.CDS.1280_mRNA and bin8_SPAdes_re-assembly_contigs.fa_assembly.RAST.CDS.1101_mRNA and bin8_SPAdes_re-assembly_contigs.fa_assembly.RAST.CDS.1310 and bin8_SPAdes_re-assembly_contigs.fa_assembly.RAST.CDS.1071 and bin8_SPAdes_re-assembly_contigs.fa_assembly.RAST.CDS.723_mRNA and bin8_SPAdes_re-assembly_contigs.fa_assembly.RAST.CDS.497_mRNA and bin8_SPAdes_re-assembly_contigs.fa_assembly.RAST.CDS.891_mRNA and bin8_SPAdes_re-assembly_contigs.fa_assembly.RAST.CDS.1383 and bin8_SPAdes_re-assembly_contigs.fa_assembly.RAST.CDS.1500 and bin8_SPAdes_re-assembly_contigs.fa_assembly.RAST.CDS.954 and bin8_SPAdes_re-assembly_contigs.fa_assembly.RAST.CDS.1103 and bin8_SPAdes_re-assembly_contigs.fa_assembly.RAST.CDS.402 and bin8_SPAdes_re-assembly_contigs.fa_assembly.RAST.CDS.49_mRNA and bin8_SPAdes_re-assembly_contigs.fa_assembly.RAST.CDS.1499_mRNA and bin8_SPAdes_re-assembly_contigs.fa_assembly.RAST.CDS.1532_mRNA and bin8_SPAdes_re-assembly_contigs.fa_assembly.RAST.CDS.1283 and bin8_SPAdes_re-assembly_contigs.fa_assembly.RAST.CDS.42_mRNA and bin8_SPAdes_re-assembly_contigs.fa_assembly.RAST.CDS.947_mRNA and bin8_SPAdes_re-assembly_contigs.fa_assembly.RAST.CDS.892 and bin8_SPAdes_re-assembly_contigs.fa_assembly.RAST.CDS.49 and bin8_SPAdes_re-assembly_contigs.fa_assembly.RAST.CDS.1309 and bin8_SPAdes_re-assembly_contigs.fa_assembly.RAST.CDS.692 and bin8_SPAdes_re-assembly_contigs.fa_assembly.RAST.CDS.692_mRNA and bin8_SPAdes_re-assembly_contigs.fa_assembly.RAST.CDS.881 and bin8_SPAdes_re-assembly_contigs.fa_assembly.RAST.CDS.421 and bin8_SPAdes_re-assembly_contigs.fa_assembly.RAST.CDS.378 and bin8_SPAdes_re-assembly_contigs.fa_assembly.RAST.CDS.1383_mRNA and bin8_SPAdes_re-assembly_contigs.fa_assembly.RAST.CDS.1499 and bin8_SPAdes_re-assembly_contigs.fa_assembly.RAST.CDS.497 and bin8_SPAdes_re-assembly_contigs.fa_assembly.RAST.CDS.1500_mRNA and bin8_SPAdes_re-assembly_contigs.fa_assembly.RAST.CDS.891 and bin8_SPAdes_re-assembly_contigs.fa_assembly.RAST.CDS.857 and bin8_SPAdes_re-assembly_contigs.fa_assembly.RAST.CDS.5_mRNA and bin8_SPAdes_re-assembly_contigs.fa_assembly.RAST.CDS.1352_mRNA and bin8_SPAdes_re-assembly_contigs.fa_assembly.RAST.CDS.402_mRNA and bin8_SPAdes_re-assembly_contigs.fa_assembly.RAST.CDS.1283_mRNA and bin8_SPAdes_re-assembly_contigs.fa_assembly.RAST.CDS.947 and bin8_SPAdes_re-assembly_contigs.fa_assembly.RAST.CDS.819 and bin8_SPAdes_re-assembly_contigs.fa_assembly.RAST.CDS.857_mRNA and bin8_SPAdes_re-assembly_contigs.fa_assembly.RAST.CDS.1532 and bin8_SPAdes_re-assembly_contigs.fa_assembly.RAST.CDS.1281 and bin8_SPAdes_re-assembly_contigs.fa_assembly.RAST.CDS.1024

31. 15-methyl-3-hydroxy-hexa-decanoyl-ACP hydro-lyase, EC 4.2.1.0
   15-methyl-3-hydroxy-hexa-decanoyl-ACP <-> H2O + 15-methyl-trans-hexa-dec-2-enoyl-ACP  (cytosol)
   Genes: bin8_SPAdes_re-assembly_contigs.fa_assembly.RAST.CDS.444

32. 15-methyl-trans-hexa-dec-2-enoyl-ACP:NAD+ oxidoreductase (A-specific), EC 1.3.1.0
   NADH + H+ + 15-methyl-trans-hexa-dec-2-enoyl-ACP -> NAD + 15-methyl-hexa-decanoyl-ACP  (cytosol)
   Genes: bin8_SPAdes_re-assembly_contigs.fa_assembly.RAST.CDS.1560_mRNA and bin8_SPAdes_re-assembly_contigs.fa_assembly.RAST.CDS.1560

33. FACOAL170(anteiso), EC 6.2.1.3
   ATP + CoA + fa12 -> PPi + AMP + fa12coa  (cytosol)
   Genes: bin8_SPAdes_re-assembly_contigs.fa_assembly.RAST.CDS.1208 and bin8_SPAdes_re-assembly_contigs.fa_assembly.RAST.CDS.223 and bin8_SPAdes_re-assembly_contigs.fa_assembly.RAST.CDS.223_mRNA and bin8_SPAdes_re-assembly_contigs.fa_assembly.RAST.CDS.358_mRNA and bin8_SPAdes_re-assembly_contigs.fa_assembly.RAST.CDS.358 and bin8_SPAdes_re-assembly_contigs.fa_assembly.RAST.CDS.1208_mRNA

34. dTDP-6-deoxy-L-mannose:NADP+ 4-oxidoreductase, EC 1.1.1.133
   NADP + GDP-L-rhamnose <-> NADPH + H+ + GDP-4-oxo-L-rhamnose  (cytosol)
   Genes: bin8_SPAdes_re-assembly_contigs.fa_assembly.RAST.CDS.1006 and bin8_SPAdes_re-assembly_contigs.fa_assembly.RAST.CDS.1006_mRNA

35. isohexadecanoyl-Diacylglycerol kinase, EC 2.7.1.107
   ATP + 1,2-Diisohexadecanoyl-sn-glycerol -> ADP + 1,2-diisohexadecanoyl-sn-glycerol 3-phosphate  (cytosol)
   Genes: bin8_SPAdes_re-assembly_contigs.fa_assembly.RAST.CDS.1124 and bin8_SPAdes_re-assembly_contigs.fa_assembly.RAST.CDS.1124_mRNA

36. isohexadecanoyl-phosphatidate cytidylyltransferase, EC 2.7.7.41
   CTP + 1,2-diisohexadecanoyl-sn-glycerol 3-phosphate -> PPi + H+ + CDP-1,2-diisohexadecanoylglycerol  (cytosol)
   Genes: bin8_SPAdes_re-assembly_contigs.fa_assembly.RAST.CDS.798 and bin8_SPAdes_re-assembly_contigs.fa_assembly.RAST.CDS.798_mRNA

37. isohexadecanoyl-CDPdiacylglycerol-serine O-phosphatidyltransferase, EC 2.7.8.8
   L-Serine + CDP-1,2-diisohexadecanoylglycerol -> CMP + 2 H+ + Diisohexadecanoylphosphatidylserine  (cytosol)
   Genes: bin8_SPAdes_re-assembly_contigs.fa_assembly.RAST.CDS.1084 and bin8_SPAdes_re-assembly_contigs.fa_assembly.RAST.CDS.1084_mRNA

38. isohexadecanoyl-phosphatidylserine decarboxylase, EC 4.1.1.65
   2 H+ + Diisohexadecanoylphosphatidylserine -> CO2 + Diisohexadecanoylphosphatidylethanolamine  (cytosol)
   Genes: bin8_SPAdes_re-assembly_contigs.fa_assembly.RAST.CDS.1085 and bin8_SPAdes_re-assembly_contigs.fa_assembly.RAST.CDS.1085_mRNA

39. isoheptadecanoyl-Diacylglycerol kinase, EC 2.7.1.107
   ATP + 1,2-Diisoheptadecanoyl-sn-glycerol <-> ADP + 1,2-diisoheptadecanoyl-sn-glycerol 3-phosphate  (cytosol)
   Genes: bin8_SPAdes_re-assembly_contigs.fa_assembly.RAST.CDS.1124 and bin8_SPAdes_re-assembly_contigs.fa_assembly.RAST.CDS.1124_mRNA

40. isoheptadecanoyl-phosphatidate cytidylyltransferase, EC 2.7.7.41
   CTP + 1,2-diisoheptadecanoyl-sn-glycerol 3-phosphate -> PPi + H+ + CDP-1,2-diisoheptadecanoylglycerol  (cytosol)
   Genes: bin8_SPAdes_re-assembly_contigs.fa_assembly.RAST.CDS.798 and bin8_SPAdes_re-assembly_contigs.fa_assembly.RAST.CDS.798_mRNA

41. isoheptadecanoyl-CDPdiacylglycerol-serine O-phosphatidyltransferase, EC 2.7.8.8
   L-Serine + CDP-1,2-diisoheptadecanoylglycerol -> CMP + 2 H+ + Diisoheptadecanoylphosphatidylserine  (cytosol)
   Genes: bin8_SPAdes_re-assembly_contigs.fa_assembly.RAST.CDS.1084 and bin8_SPAdes_re-assembly_contigs.fa_assembly.RAST.CDS.1084_mRNA

42. isoheptadecanoyl-phosphatidylserine decarboxylase, EC 4.1.1.65
   2 H+ + Diisoheptadecanoylphosphatidylserine -> CO2 + Diisoheptadecanoylphosphatidylethanolamine  (cytosol)
   Genes: bin8_SPAdes_re-assembly_contigs.fa_assembly.RAST.CDS.1085 and bin8_SPAdes_re-assembly_contigs.fa_assembly.RAST.CDS.1085_mRNA

43. 10-methyl-3-hydroxy-dodecanoyl-ACP hydro-lyase, EC 4.2.1.0
   10-methyl-3-hydroxy-dodecanoyl-ACP <-> H2O + 10-methyl-trans-dodec-2-enoyl-ACP  (cytosol)
   Genes: bin8_SPAdes_re-assembly_contigs.fa_assembly.RAST.CDS.444

44. 10-methyl-trans-dodec-2-enoyl-ACP:NAD+ oxidoreductase (A-specific), EC 1.3.1.0
   NADH + H+ + 10-methyl-trans-dodec-2-enoyl-ACP -> NAD + 10-methyl-dodecanoyl-ACP  (cytosol)
   Genes: bin8_SPAdes_re-assembly_contigs.fa_assembly.RAST.CDS.1560_mRNA and bin8_SPAdes_re-assembly_contigs.fa_assembly.RAST.CDS.1560

45. 3-Oxooctodecanoyl-ACP:malonyl-[acyl-carrier-protein] C-acyltransferase (decarboxylating), EC 2.3.1.0
   hexadecanoyl-acp + Malonyl-acyl-carrierprotein- -> CO2 + ACP + 3-Oxooctodecanoyl-ACP  (cytosol)
   Genes: bin8_SPAdes_re-assembly_contigs.fa_assembly.RAST.CDS.185_mRNA and bin8_SPAdes_re-assembly_contigs.fa_assembly.RAST.CDS.1639 and bin8_SPAdes_re-assembly_contigs.fa_assembly.RAST.CDS.1639_mRNA and bin8_SPAdes_re-assembly_contigs.fa_assembly.RAST.CDS.185

46. anteisopentadecanoyl-Diacylglycerol kinase, EC 2.7.1.107
   ATP + 1,2-Dianteisopentadecanoyl-sn-glycerol <-> ADP + 1,2-dianteisopentadecanoyl-sn-glycerol 3-phosphate  (cytosol)
   Genes: bin8_SPAdes_re-assembly_contigs.fa_assembly.RAST.CDS.1124 and bin8_SPAdes_re-assembly_contigs.fa_assembly.RAST.CDS.1124_mRNA

47. anteisopentadecanoyl-phosphatidate cytidylyltransferase, EC 2.7.7.41
   CTP + 1,2-dianteisopentadecanoyl-sn-glycerol 3-phosphate -> PPi + H+ + CDP-1,2-dianteisopentadecanoylglycerol  (cytosol)
   Genes: bin8_SPAdes_re-assembly_contigs.fa_assembly.RAST.CDS.798 and bin8_SPAdes_re-assembly_contigs.fa_assembly.RAST.CDS.798_mRNA

48. anteisopentadecanoyl-CDPdiacylglycerol-serine O-phosphatidyltransferase, EC 2.7.8.8
   L-Serine + CDP-1,2-dianteisopentadecanoylglycerol -> CMP + 2 H+ + Dianteisopentadecanoylphosphatidylserine  (cytosol)
   Genes: bin8_SPAdes_re-assembly_contigs.fa_assembly.RAST.CDS.1084 and bin8_SPAdes_re-assembly_contigs.fa_assembly.RAST.CDS.1084_mRNA

49. anteisopentadecanoyl-phosphatidylserine decarboxylase, EC 4.1.1.65
   2 H+ + Dianteisopentadecanoylphosphatidylserine -> CO2 + Dianteisopentadecanoylphosphatidylethanolamine  (cytosol)
   Genes: bin8_SPAdes_re-assembly_contigs.fa_assembly.RAST.CDS.1085 and bin8_SPAdes_re-assembly_contigs.fa_assembly.RAST.CDS.1085_mRNA

50. FACOAL140(ISO), EC 6.2.1.3
   ATP + CoA + fa1 -> PPi + AMP + fa1coa  (cytosol)
   Genes: bin8_SPAdes_re-assembly_contigs.fa_assembly.RAST.CDS.1208 and bin8_SPAdes_re-assembly_contigs.fa_assembly.RAST.CDS.223 and bin8_SPAdes_re-assembly_contigs.fa_assembly.RAST.CDS.223_mRNA and bin8_SPAdes_re-assembly_contigs.fa_assembly.RAST.CDS.358_mRNA and bin8_SPAdes_re-assembly_contigs.fa_assembly.RAST.CDS.358 and bin8_SPAdes_re-assembly_contigs.fa_assembly.RAST.CDS.1208_mRNA

51. trans-Octodec-2-enoyl-ACP hydro-lyase, EC 4.2.1.0
   3-Hydroxyoctodecanoyl-ACP <-> H2O + trans-Octodec-2-enoyl-ACP  (cytosol)
   Genes: bin8_SPAdes_re-assembly_contigs.fa_assembly.RAST.CDS.444

52. trans-Octodec-2-enoyl-ACP:NAD+ oxidoreductase (A-specific), EC 1.3.1.0
   NADH + H+ + trans-Octodec-2-enoyl-ACP -> NAD + Octodecanoyl-ACP  (cytosol)
   Genes: bin8_SPAdes_re-assembly_contigs.fa_assembly.RAST.CDS.1560_mRNA and bin8_SPAdes_re-assembly_contigs.fa_assembly.RAST.CDS.1560

53. beta-glucosidase (methyl-alpha-D-glucoside), EC 3.2.1.21
   H2O + alpha-Methyl-D-glucoside <-> D-Glucose + Methanol  (cytosol)
   Genes: bin8_SPAdes_re-assembly_contigs.fa_assembly.RAST.CDS.163 and bin8_SPAdes_re-assembly_contigs.fa_assembly.RAST.CDS.735 and bin8_SPAdes_re-assembly_contigs.fa_assembly.RAST.CDS.735_mRNA and bin8_SPAdes_re-assembly_contigs.fa_assembly.RAST.CDS.163_mRNA and bin8_SPAdes_re-assembly_contigs.fa_assembly.RAST.CDS.1366 and bin8_SPAdes_re-assembly_contigs.fa_assembly.RAST.CDS.613 and bin8_SPAdes_re-assembly_contigs.fa_assembly.RAST.CDS.1119 and bin8_SPAdes_re-assembly_contigs.fa_assembly.RAST.CDS.613_mRNA and bin8_SPAdes_re-assembly_contigs.fa_assembly.RAST.CDS.1119_mRNA and bin8_SPAdes_re-assembly_contigs.fa_assembly.RAST.CDS.1366_mRNA

54. beta-glucosidase, EC 3.2.1.21
   H2O + beta-Methylglucoside <-> D-Glucose + Methanol  (cytosol)
   Genes: bin8_SPAdes_re-assembly_contigs.fa_assembly.RAST.CDS.163 and bin8_SPAdes_re-assembly_contigs.fa_assembly.RAST.CDS.735 and bin8_SPAdes_re-assembly_contigs.fa_assembly.RAST.CDS.735_mRNA and bin8_SPAdes_re-assembly_contigs.fa_assembly.RAST.CDS.163_mRNA and bin8_SPAdes_re-assembly_contigs.fa_assembly.RAST.CDS.1366 and bin8_SPAdes_re-assembly_contigs.fa_assembly.RAST.CDS.613 and bin8_SPAdes_re-assembly_contigs.fa_assembly.RAST.CDS.1119 and bin8_SPAdes_re-assembly_contigs.fa_assembly.RAST.CDS.613_mRNA and bin8_SPAdes_re-assembly_contigs.fa_assembly.RAST.CDS.1119_mRNA and bin8_SPAdes_re-assembly_contigs.fa_assembly.RAST.CDS.1366_mRNA

55. 9-methyl-trans-dec-2-enoyl-ACP:NAD+ oxidoreductase (A-specific), EC 1.3.1.0
   NADH + H+ + 9-methyl-trans-dec-2-enoyl-ACP -> NAD + 9-methyl-decanoyl-ACP  (cytosol)
   Genes: bin8_SPAdes_re-assembly_contigs.fa_assembly.RAST.CDS.1560_mRNA and bin8_SPAdes_re-assembly_contigs.fa_assembly.RAST.CDS.1560

56. 4-methyl-trans-pent-2-enoyl-ACP:NAD+ oxidoreductase (A-specific), EC 1.3.1.0
   NADH + H+ + 4-methyl-trans-pent-2-enoyl-ACP -> NAD + 4-methyl-pentanoyl-ACP  (cytosol)
   Genes: bin8_SPAdes_re-assembly_contigs.fa_assembly.RAST.CDS.1560_mRNA and bin8_SPAdes_re-assembly_contigs.fa_assembly.RAST.CDS.1560

57. 12-methyl-trans-tridec-2-enoyl-ACP:NAD+ oxidoreductase (A-specific), EC 1.3.1.0
   NADH + H+ + 12-methyl-trans-tridec-2-enoyl-ACP -> NAD + 12-methyl-tridecanoyl-ACP  (cytosol)
   Genes: bin8_SPAdes_re-assembly_contigs.fa_assembly.RAST.CDS.1560_mRNA and bin8_SPAdes_re-assembly_contigs.fa_assembly.RAST.CDS.1560

58. FACOAL170(ISO), EC 6.2.1.3
   ATP + CoA + fa11 -> PPi + AMP + fa11coa  (cytosol)
   Genes: bin8_SPAdes_re-assembly_contigs.fa_assembly.RAST.CDS.1208 and bin8_SPAdes_re-assembly_contigs.fa_assembly.RAST.CDS.223 and bin8_SPAdes_re-assembly_contigs.fa_assembly.RAST.CDS.223_mRNA and bin8_SPAdes_re-assembly_contigs.fa_assembly.RAST.CDS.358_mRNA and bin8_SPAdes_re-assembly_contigs.fa_assembly.RAST.CDS.358 and bin8_SPAdes_re-assembly_contigs.fa_assembly.RAST.CDS.1208_mRNA

59. 4-methyl-3-hydroxy-hexanoyl-ACP hydro-lyase, EC 4.2.1.0
   4-methyl-3-hydroxy-hexanoyl-ACP <-> H2O + 4-methyl-trans-hex-2-enoyl-ACP  (cytosol)
   Genes: bin8_SPAdes_re-assembly_contigs.fa_assembly.RAST.CDS.444

60. 4-methyl-trans-hex-2-enoyl-ACP:NAD+ oxidoreductase (A-specific), EC 1.3.1.0
   NADH + H+ + 4-methyl-trans-hex-2-enoyl-ACP -> NAD + 4-methyl-hexanoyl-ACP  (cytosol)
   Genes: bin8_SPAdes_re-assembly_contigs.fa_assembly.RAST.CDS.1560_mRNA and bin8_SPAdes_re-assembly_contigs.fa_assembly.RAST.CDS.1560

61. FACOAL150(ISO), EC 6.2.1.3
   ATP + CoA + fa3 -> PPi + AMP + fa3coa  (cytosol)
   Genes: bin8_SPAdes_re-assembly_contigs.fa_assembly.RAST.CDS.1208 and bin8_SPAdes_re-assembly_contigs.fa_assembly.RAST.CDS.223 and bin8_SPAdes_re-assembly_contigs.fa_assembly.RAST.CDS.223_mRNA and bin8_SPAdes_re-assembly_contigs.fa_assembly.RAST.CDS.358_mRNA and bin8_SPAdes_re-assembly_contigs.fa_assembly.RAST.CDS.358 and bin8_SPAdes_re-assembly_contigs.fa_assembly.RAST.CDS.1208_mRNA

62. 3-(indol-3-yl)pyruvate:ferredoxin oxidoreductase (decarboxylating,CoA-indole-acetylating), EC 1.2.7.8
   CoA + Indolepyruvate + Oxidizedferredoxin <-> CO2 + S-2-(Indol-3-yl)acetyl-CoA + Reducedferredoxin  (cytosol)
   Genes: bin8_SPAdes_re-assembly_contigs.fa_assembly.RAST.CDS.1036_mRNA and bin8_SPAdes_re-assembly_contigs.fa_assembly.RAST.CDS.1036 and bin8_SPAdes_re-assembly_contigs.fa_assembly.RAST.CDS.1037 and bin8_SPAdes_re-assembly_contigs.fa_assembly.RAST.CDS.1037_mRNA

63. 8-methyl-trans-non-2-enoyl-ACP:NAD+ oxidoreductase (A-specific), EC 1.3.1.0
   NADH + H+ + 8-methyl-trans-non-2-enoyl-ACP -> NAD + 8-methyl-nonanoyl-ACP  (cytosol)
   Genes: bin8_SPAdes_re-assembly_contigs.fa_assembly.RAST.CDS.1560_mRNA and bin8_SPAdes_re-assembly_contigs.fa_assembly.RAST.CDS.1560

64. 1,4-alpha-glucan-branching enzyme
   Phosphate + Glycogen <-> Glucose-1-phosphate + glycogen(n-1)  (cytosol)
   Genes: bin8_SPAdes_re-assembly_contigs.fa_assembly.RAST.CDS.1460_mRNA and bin8_SPAdes_re-assembly_contigs.fa_assembly.RAST.CDS.1460

65. mRNA synthesis
   0.524496 ATP + 0.644609 GTP + 0.400378 CTP + 0.432409 UTP -> mRNA + 2.00189 PPi  (cytosol)
   Genes: bin8_SPAdes_re-assembly_contigs.fa_assembly.RAST.CDS.286 and bin8_SPAdes_re-assembly_contigs.fa_assembly.RAST.CDS.1100_mRNA and bin8_SPAdes_re-assembly_contigs.fa_assembly.RAST.CDS.1029 and bin8_SPAdes_re-assembly_contigs.fa_assembly.RAST.CDS.186_mRNA and bin8_SPAdes_re-assembly_contigs.fa_assembly.RAST.CDS.1028 and bin8_SPAdes_re-assembly_contigs.fa_assembly.RAST.CDS.305 and bin8_SPAdes_re-assembly_contigs.fa_assembly.RAST.CDS.604 and bin8_SPAdes_re-assembly_contigs.fa_assembly.RAST.CDS.286_mRNA and bin8_SPAdes_re-assembly_contigs.fa_assembly.RAST.CDS.305_mRNA and bin8_SPAdes_re-assembly_contigs.fa_assembly.RAST.CDS.236_mRNA and bin8_SPAdes_re-assembly_contigs.fa_assembly.RAST.CDS.1028_mRNA and bin8_SPAdes_re-assembly_contigs.fa_assembly.RAST.CDS.186 and bin8_SPAdes_re-assembly_contigs.fa_assembly.RAST.CDS.236 and bin8_SPAdes_re-assembly_contigs.fa_assembly.RAST.CDS.1029_mRNA and bin8_SPAdes_re-assembly_contigs.fa_assembly.RAST.CDS.604_mRNA and bin8_SPAdes_re-assembly_contigs.fa_assembly.RAST.CDS.1100

66. protein-dithiol:NADP+ oxidoreductase, EC 1.8.1.8
   NADP + Protein dithiol <-> NADPH + H+ + Protein disulfide  (cytosol)
   Genes: bin8_SPAdes_re-assembly_contigs.fa_assembly.RAST.CDS.407 and bin8_SPAdes_re-assembly_contigs.fa_assembly.RAST.CDS.1068 and bin8_SPAdes_re-assembly_contigs.fa_assembly.RAST.CDS.1068_mRNA and bin8_SPAdes_re-assembly_contigs.fa_assembly.RAST.CDS.407_mRNA

67. Cystathionine L-homocysteine-lyase (deaminating), EC 4.4.1.8
   H2O + Cystathionine -> NH3 + Pyruvate + Homocysteine  (cytosol)
   Genes: bin8_SPAdes_re-assembly_contigs.fa_assembly.RAST.CDS.197 and bin8_SPAdes_re-assembly_contigs.fa_assembly.RAST.CDS.197_mRNA

68. UTP:pyruvate 2-O-phosphotransferase, EC 2.7.1.40
   Pyruvate + UTP -> UDP + Phosphoenolpyruvate + H+  (cytosol)
   Genes: bin8_SPAdes_re-assembly_contigs.fa_assembly.RAST.CDS.1442 and bin8_SPAdes_re-assembly_contigs.fa_assembly.RAST.CDS.1442_mRNA

69. CTP:pyruvate 2-O-phosphotransferase, EC 2.7.1.40
   Pyruvate + CTP -> Phosphoenolpyruvate + H+ + CDP  (cytosol)
   Genes: bin8_SPAdes_re-assembly_contigs.fa_assembly.RAST.CDS.1442 and bin8_SPAdes_re-assembly_contigs.fa_assembly.RAST.CDS.1442_mRNA

70. isotetradecanoyl-Diacylglycerol kinase, EC 2.7.1.107
   ATP + 1,2-Diisotetradecanoyl-sn-glycerol <-> ADP + 1,2-diisotetradecanoyl-sn-glycerol 3-phosphate  (cytosol)
   Genes: bin8_SPAdes_re-assembly_contigs.fa_assembly.RAST.CDS.1124 and bin8_SPAdes_re-assembly_contigs.fa_assembly.RAST.CDS.1124_mRNA

71. isotetradecanoyl-phosphatidate cytidylyltransferase, EC 2.7.7.41
   CTP + 1,2-diisotetradecanoyl-sn-glycerol 3-phosphate -> PPi + H+ + CDP-1,2-diisotetradecanoylglycerol  (cytosol)
   Genes: bin8_SPAdes_re-assembly_contigs.fa_assembly.RAST.CDS.798 and bin8_SPAdes_re-assembly_contigs.fa_assembly.RAST.CDS.798_mRNA

72. isotetradecanoyl-CDPdiacylglycerol-serine O-phosphatidyltransferase, EC 2.7.8.8
   L-Serine + CDP-1,2-diisotetradecanoylglycerol -> CMP + 2 H+ + Diisotetradecanoylphosphatidylserine  (cytosol)
   Genes: bin8_SPAdes_re-assembly_contigs.fa_assembly.RAST.CDS.1084 and bin8_SPAdes_re-assembly_contigs.fa_assembly.RAST.CDS.1084_mRNA

73. isotetradecanoyl-phosphatidylserine decarboxylase, EC 4.1.1.65
   2 H+ + Diisotetradecanoylphosphatidylserine -> CO2 + Diisotetradecanoylphosphatidylethanolamine  (cytosol)
   Genes: bin8_SPAdes_re-assembly_contigs.fa_assembly.RAST.CDS.1085 and bin8_SPAdes_re-assembly_contigs.fa_assembly.RAST.CDS.1085_mRNA

74. 4-(phosphonooxy)threonine:NAD oxidoreductase, EC 1.1.1.262
   NAD + 4-(Phosphonooxy)-threonine -> NADH + CO2 + 3-Amino-2-oxopropyl phosphate  (cytosol)
   Genes: bin8_SPAdes_re-assembly_contigs.fa_assembly.RAST.CDS.1146 and bin8_SPAdes_re-assembly_contigs.fa_assembly.RAST.CDS.1146_mRNA

75. trans,trans,cis-geranylgeranyl-diphosphate:isopentenyl-diphosphategeranylgeranylcistransferase, EC 2.5.1.-, 2.5.1.31
   Isopentenyldiphosphate + trans,trans,cis-Geranylgeranyl diphosphate -> PPi + H+ + ditrans,dicis-Pentaprenyl diphosphate  (cytosol)
   Genes: bin8_SPAdes_re-assembly_contigs.fa_assembly.RAST.CDS.370_mRNA and bin8_SPAdes_re-assembly_contigs.fa_assembly.RAST.CDS.370

76. ditrans,dicis-pentaprenyl-diphosphate:isopentenyl-diphosphatepentaprenylcistransferase, EC 2.5.1.-, 2.5.1.31
   Isopentenyldiphosphate + ditrans,dicis-Pentaprenyl diphosphate -> PPi + H+ + ditrans,tricis-Hexaprenyl diphosphate  (cytosol)
   Genes: bin8_SPAdes_re-assembly_contigs.fa_assembly.RAST.CDS.370_mRNA and bin8_SPAdes_re-assembly_contigs.fa_assembly.RAST.CDS.370

77. ditrans,tricis-hexaprenyl-diphosphate:isopentenyl-diphosphatehexaprenylcistransferase, EC 2.5.1.-, 2.5.1.31
   Isopentenyldiphosphate + ditrans,tricis-Hexaprenyl diphosphate -> PPi + H+ + ditrans,tetracis-Heptaprenyl diphosphate  (cytosol)
   Genes: bin8_SPAdes_re-assembly_contigs.fa_assembly.RAST.CDS.370_mRNA and bin8_SPAdes_re-assembly_contigs.fa_assembly.RAST.CDS.370

78. ditrans,tetracis-heptaprenyl-diphosphate:isopentenyl-diphosphateheptaprenylcistransferase, EC 2.5.1.-, 2.5.1.31
   Isopentenyldiphosphate + ditrans,tetracis-Heptaprenyl diphosphate -> PPi + H+ + ditrans,pentacis-Octaprenyl diphosphate  (cytosol)
   Genes: bin8_SPAdes_re-assembly_contigs.fa_assembly.RAST.CDS.370_mRNA and bin8_SPAdes_re-assembly_contigs.fa_assembly.RAST.CDS.370

79. ditrans,pentacis-octaprenyl-diphosphate:isopentenyl-diphosphateoctaprenylcistransferase, EC 2.5.1.-, 2.5.1.31
   Isopentenyldiphosphate + ditrans,pentacis-Octaprenyl diphosphate -> PPi + H+ + ditrans,hexacis-Nonaprenyl diphosphate  (cytosol)
   Genes: bin8_SPAdes_re-assembly_contigs.fa_assembly.RAST.CDS.370_mRNA and bin8_SPAdes_re-assembly_contigs.fa_assembly.RAST.CDS.370

80. ditrans,hexacis-nonaprenyl-diphosphate:isopentenyl-diphosphatenonaprenylcistransferase, EC 2.5.1.-, 2.5.1.31
   Isopentenyldiphosphate + ditrans,hexacis-Nonaprenyl diphosphate -> PPi + H+ + all trans Decaprenyl diphosphate  (cytosol)
   Genes: bin8_SPAdes_re-assembly_contigs.fa_assembly.RAST.CDS.370_mRNA and bin8_SPAdes_re-assembly_contigs.fa_assembly.RAST.CDS.370

81. di-trans,poly-cis-decaprenyl-diphosphate:isopentenyl-diphosphate undecaprenylcistransferase, EC 2.5.1.-, 2.5.1.31
   Isopentenyldiphosphate + all trans Decaprenyl diphosphate -> PPi + H+ + Bactoprenyl diphosphate  (cytosol)
   Genes: bin8_SPAdes_re-assembly_contigs.fa_assembly.RAST.CDS.370_mRNA and bin8_SPAdes_re-assembly_contigs.fa_assembly.RAST.CDS.370

82. rxn04132
   H2O + 5-Hydroxyisourate -> CO2 + H+ + (R)-Allantoin  (cytosol)

83. rxn04133
   H2O + 5-Hydroxyisourate -> CO2 + H+ + Allantoin  (cytosol)

84. RXN-13329
   NH3 + Glyoxalate -> H2O + Iminoglycine  (cytosol)

85. rxn12008, EC 2.5.1.-
   all-trans-Heptaprenyl diphosphate + Isopentenyldiphosphate -> PPi + H+ + Farnesylfarnesylgeraniol  (cytosol)

86. stearoyl-cardiolipin synthase
   2 Phosphatidylglycerol dioctadecanoyl -> Glycerol + Stearoylcardiolipin (B. subtilis)  (cytosol)

87. NAD kinase (dGTP), EC 2.7.1.23
   NADP + H+ + dGDP -> NAD + dGTP  (cytosol)

88. DNA synthesis
   0.516638 dATP + 0.516638 dGTP + 0.516638 dCTP + 0.516638 TTP -> DNA + 2.06655 PPi  (cytosol)
   Genes: bin8_SPAdes_re-assembly_contigs.fa_assembly.RAST.CDS.877_mRNA and bin8_SPAdes_re-assembly_contigs.fa_assembly.RAST.CDS.1301 and bin8_SPAdes_re-assembly_contigs.fa_assembly.RAST.CDS.512_mRNA and bin8_SPAdes_re-assembly_contigs.fa_assembly.RAST.CDS.1555_mRNA and bin8_SPAdes_re-assembly_contigs.fa_assembly.RAST.CDS.1086_mRNA and bin8_SPAdes_re-assembly_contigs.fa_assembly.RAST.CDS.1086 and bin8_SPAdes_re-assembly_contigs.fa_assembly.RAST.CDS.671 and bin8_SPAdes_re-assembly_contigs.fa_assembly.RAST.CDS.1240_mRNA and bin8_SPAdes_re-assembly_contigs.fa_assembly.RAST.CDS.1240 and bin8_SPAdes_re-assembly_contigs.fa_assembly.RAST.CDS.124 and bin8_SPAdes_re-assembly_contigs.fa_assembly.RAST.CDS.695_mRNA and bin8_SPAdes_re-assembly_contigs.fa_assembly.RAST.CDS.1555 and bin8_SPAdes_re-assembly_contigs.fa_assembly.RAST.CDS.1625_mRNA and bin8_SPAdes_re-assembly_contigs.fa_assembly.RAST.CDS.124_mRNA and bin8_SPAdes_re-assembly_contigs.fa_assembly.RAST.CDS.1115 and bin8_SPAdes_re-assembly_contigs.fa_assembly.RAST.CDS.695 and bin8_SPAdes_re-assembly_contigs.fa_assembly.RAST.CDS.1625 and bin8_SPAdes_re-assembly_contigs.fa_assembly.RAST.CDS.877 and bin8_SPAdes_re-assembly_contigs.fa_assembly.RAST.CDS.671_mRNA and bin8_SPAdes_re-assembly_contigs.fa_assembly.RAST.CDS.1115_mRNA and bin8_SPAdes_re-assembly_contigs.fa_assembly.RAST.CDS.1130 and bin8_SPAdes_re-assembly_contigs.fa_assembly.RAST.CDS.1301_mRNA and bin8_SPAdes_re-assembly_contigs.fa_assembly.RAST.CDS.512 and bin8_SPAdes_re-assembly_contigs.fa_assembly.RAST.CDS.1130_mRNA

89. (3R)-3-Hydroxypalmitoyl-[acyl-carrier-protein] hydro-lyase
   H2O + Hexadecenoyl-ACP -> R-3-hydroxypalmitoyl-acyl-carrierprotein-  (cytosol)

90. Myristoyl-[acyl-carrier protein] synthase
   NAD + Myristoyl-ACP -> NADH + 2 H+ + Tetradecenoyl-ACP  (cytosol)

91. (3R)-3-Hydroxypalmitoyl-[acyl-carrier-protein] hydro-lyase
   H2O + Tetradecenoyl-ACP -> HMA  (cytosol)

92. Hexadecanoyl-[acyl-carrier protein]:malonyl-CoA  C-acyltransferase
   NADH + H+ + Hexadecenoyl-ACP -> NAD + Palmitoyl-ACP  (cytosol)

93. KAS_HP2
   NADPH + H+ + Malonyl-acyl-carrierprotein- + Palmitoyl-ACP -> NADP + CO2 + ACP + R-3-Hydroxyoctadecanoyl-acyl-carrierprotein-  (cytosol)

Genes: bin8_SPAdes_re-assembly_contigs.fa_assembly.RAST.CDS.1208, bin8_SPAdes_re-assembly_contigs.fa_assembly.RAST.CDS.223, bin8_SPAdes_re-assembly_contigs.fa_assembly.RAST.CDS.223_mRNA, bin8_SPAdes_re-assembly_contigs.fa_assembly.RAST.CDS.358_mRNA, bin8_SPAdes_re-assembly_contigs.fa_assembly.RAST.CDS.358, bin8_SPAdes_re-assembly_contigs.fa_assembly.RAST.CDS.1208_mRNA, bin8_SPAdes_re-assembly_contigs.fa_assembly.RAST.CDS.1560_mRNA, bin8_SPAdes_re-assembly_contigs.fa_assembly.RAST.CDS.1560, bin8_SPAdes_re-assembly_contigs.fa_assembly.RAST.CDS.1426, bin8_SPAdes_re-assembly_contigs.fa_assembly.RAST.CDS.1426_mRNA, bin8_SPAdes_re-assembly_contigs.fa_assembly.RAST.CDS.1084, bin8_SPAdes_re-assembly_contigs.fa_assembly.RAST.CDS.1084_mRNA, bin8_SPAdes_re-assembly_contigs.fa_assembly.RAST.CDS.798, bin8_SPAdes_re-assembly_contigs.fa_assembly.RAST.CDS.798_mRNA, bin8_SPAdes_re-assembly_contigs.fa_assembly.RAST.CDS.1124, bin8_SPAdes_re-assembly_contigs.fa_assembly.RAST.CDS.1124_mRNA, bin8_SPAdes_re-assembly_contigs.fa_assembly.RAST.CDS.444, bin8_SPAdes_re-assembly_contigs.fa_assembly.RAST.CDS.1442, bin8_SPAdes_re-assembly_contigs.fa_assembly.RAST.CDS.1442_mRNA, bin8_SPAdes_re-assembly_contigs.fa_assembly.RAST.CDS.370_mRNA, bin8_SPAdes_re-assembly_contigs.fa_assembly.RAST.CDS.370, bin8_SPAdes_re-assembly_contigs.fa_assembly.RAST.CDS.1085, bin8_SPAdes_re-assembly_contigs.fa_assembly.RAST.CDS.1085_mRNA, bin8_SPAdes_re-assembly_contigs.fa_assembly.RAST.CDS.967, bin8_SPAdes_re-assembly_contigs.fa_assembly.RAST.CDS.967_mRNA, bin8_SPAdes_re-assembly_contigs.fa_assembly.RAST.CDS.1103_mRNA, bin8_SPAdes_re-assembly_contigs.fa_assembly.RAST.CDS.1244, bin8_SPAdes_re-assembly_contigs.fa_assembly.RAST.CDS.421_mRNA, bin8_SPAdes_re-assembly_contigs.fa_assembly.RAST.CDS.758, bin8_SPAdes_re-assembly_contigs.fa_assembly.RAST.CDS.1317_mRNA, bin8_SPAdes_re-assembly_contigs.fa_assembly.RAST.CDS.1317, bin8_SPAdes_re-assembly_contigs.fa_assembly.RAST.CDS.758_mRNA, bin8_SPAdes_re-assembly_contigs.fa_assembly.RAST.CDS.1102_mRNA, bin8_SPAdes_re-assembly_contigs.fa_assembly.RAST.CDS.1280, bin8_SPAdes_re-assembly_contigs.fa_assembly.RAST.CDS.1244_mRNA, bin8_SPAdes_re-assembly_contigs.fa_assembly.RAST.CDS.723, bin8_SPAdes_re-assembly_contigs.fa_assembly.RAST.CDS.898_mRNA, bin8_SPAdes_re-assembly_contigs.fa_assembly.RAST.CDS.1102, bin8_SPAdes_re-assembly_contigs.fa_assembly.RAST.CDS.1352, bin8_SPAdes_re-assembly_contigs.fa_assembly.RAST.CDS.520_mRNA, bin8_SPAdes_re-assembly_contigs.fa_assembly.RAST.CDS.42, bin8_SPAdes_re-assembly_contigs.fa_assembly.RAST.CDS.5, bin8_SPAdes_re-assembly_contigs.fa_assembly.RAST.CDS.378_mRNA, bin8_SPAdes_re-assembly_contigs.fa_assembly.RAST.CDS.1351, bin8_SPAdes_re-assembly_contigs.fa_assembly.RAST.CDS.1351_mRNA, bin8_SPAdes_re-assembly_contigs.fa_assembly.RAST.CDS.260, bin8_SPAdes_re-assembly_contigs.fa_assembly.RAST.CDS.1592, bin8_SPAdes_re-assembly_contigs.fa_assembly.RAST.CDS.1101, bin8_SPAdes_re-assembly_contigs.fa_assembly.RAST.CDS.1281_mRNA, bin8_SPAdes_re-assembly_contigs.fa_assembly.RAST.CDS.819_mRNA, bin8_SPAdes_re-assembly_contigs.fa_assembly.RAST.CDS.1104, bin8_SPAdes_re-assembly_contigs.fa_assembly.RAST.CDS.1071_mRNA, bin8_SPAdes_re-assembly_contigs.fa_assembly.RAST.CDS.881_mRNA, bin8_SPAdes_re-assembly_contigs.fa_assembly.RAST.CDS.520, bin8_SPAdes_re-assembly_contigs.fa_assembly.RAST.CDS.892_mRNA, bin8_SPAdes_re-assembly_contigs.fa_assembly.RAST.CDS.1104_mRNA, bin8_SPAdes_re-assembly_contigs.fa_assembly.RAST.CDS.260_mRNA, bin8_SPAdes_re-assembly_contigs.fa_assembly.RAST.CDS.954_mRNA, bin8_SPAdes_re-assembly_contigs.fa_assembly.RAST.CDS.898, bin8_SPAdes_re-assembly_contigs.fa_assembly.RAST.CDS.1280_mRNA, bin8_SPAdes_re-assembly_contigs.fa_assembly.RAST.CDS.1101_mRNA, bin8_SPAdes_re-assembly_contigs.fa_assembly.RAST.CDS.1310, bin8_SPAdes_re-assembly_contigs.fa_assembly.RAST.CDS.1071, bin8_SPAdes_re-assembly_contigs.fa_assembly.RAST.CDS.723_mRNA, bin8_SPAdes_re-assembly_contigs.fa_assembly.RAST.CDS.497_mRNA, bin8_SPAdes_re-assembly_contigs.fa_assembly.RAST.CDS.891_mRNA, bin8_SPAdes_re-assembly_contigs.fa_assembly.RAST.CDS.1383, bin8_SPAdes_re-assembly_contigs.fa_assembly.RAST.CDS.1500, bin8_SPAdes_re-assembly_contigs.fa_assembly.RAST.CDS.954, bin8_SPAdes_re-assembly_contigs.fa_assembly.RAST.CDS.1103, bin8_SPAdes_re-assembly_contigs.fa_assembly.RAST.CDS.402, bin8_SPAdes_re-assembly_contigs.fa_assembly.RAST.CDS.49_mRNA, bin8_SPAdes_re-assembly_contigs.fa_assembly.RAST.CDS.1499_mRNA, bin8_SPAdes_re-assembly_contigs.fa_assembly.RAST.CDS.1532_mRNA, bin8_SPAdes_re-assembly_contigs.fa_assembly.RAST.CDS.1283, bin8_SPAdes_re-assembly_contigs.fa_assembly.RAST.CDS.42_mRNA, bin8_SPAdes_re-assembly_contigs.fa_assembly.RAST.CDS.947_mRNA, bin8_SPAdes_re-assembly_contigs.fa_assembly.RAST.CDS.892, bin8_SPAdes_re-assembly_contigs.fa_assembly.RAST.CDS.49, bin8_SPAdes_re-assembly_contigs.fa_assembly.RAST.CDS.1309, bin8_SPAdes_re-assembly_contigs.fa_assembly.RAST.CDS.692, bin8_SPAdes_re-assembly_contigs.fa_assembly.RAST.CDS.692_mRNA, bin8_SPAdes_re-assembly_contigs.fa_assembly.RAST.CDS.881, bin8_SPAdes_re-assembly_contigs.fa_assembly.RAST.CDS.421, bin8_SPAdes_re-assembly_contigs.fa_assembly.RAST.CDS.378, bin8_SPAdes_re-assembly_contigs.fa_assembly.RAST.CDS.1383_mRNA, bin8_SPAdes_re-assembly_contigs.fa_assembly.RAST.CDS.1499, bin8_SPAdes_re-assembly_contigs.fa_assembly.RAST.CDS.497, bin8_SPAdes_re-assembly_contigs.fa_assembly.RAST.CDS.1500_mRNA, bin8_SPAdes_re-assembly_contigs.fa_assembly.RAST.CDS.891, bin8_SPAdes_re-assembly_contigs.fa_assembly.RAST.CDS.857, bin8_SPAdes_re-assembly_contigs.fa_assembly.RAST.CDS.5_mRNA, bin8_SPAdes_re-assembly_contigs.fa_assembly.RAST.CDS.1352_mRNA, bin8_SPAdes_re-assembly_contigs.fa_assembly.RAST.CDS.402_mRNA, bin8_SPAdes_re-assembly_contigs.fa_assembly.RAST.CDS.1283_mRNA, bin8_SPAdes_re-assembly_contigs.fa_assembly.RAST.CDS.947, bin8_SPAdes_re-assembly_contigs.fa_assembly.RAST.CDS.819, bin8_SPAdes_re-assembly_contigs.fa_assembly.RAST.CDS.857_mRNA, bin8_SPAdes_re-assembly_contigs.fa_assembly.RAST.CDS.1532, bin8_SPAdes_re-assembly_contigs.fa_assembly.RAST.CDS.1281, bin8_SPAdes_re-assembly_contigs.fa_assembly.RAST.CDS.1024, bin8_SPAdes_re-assembly_contigs.fa_assembly.RAST.CDS.1006, bin8_SPAdes_re-assembly_contigs.fa_assembly.RAST.CDS.1006_mRNA, bin8_SPAdes_re-assembly_contigs.fa_assembly.RAST.CDS.185_mRNA, bin8_SPAdes_re-assembly_contigs.fa_assembly.RAST.CDS.1639, bin8_SPAdes_re-assembly_contigs.fa_assembly.RAST.CDS.1639_mRNA, bin8_SPAdes_re-assembly_contigs.fa_assembly.RAST.CDS.185, bin8_SPAdes_re-assembly_contigs.fa_assembly.RAST.CDS.877_mRNA, bin8_SPAdes_re-assembly_contigs.fa_assembly.RAST.CDS.1301, bin8_SPAdes_re-assembly_contigs.fa_assembly.RAST.CDS.512_mRNA, bin8_SPAdes_re-assembly_contigs.fa_assembly.RAST.CDS.1555_mRNA, bin8_SPAdes_re-assembly_contigs.fa_assembly.RAST.CDS.1086_mRNA, bin8_SPAdes_re-assembly_contigs.fa_assembly.RAST.CDS.1086, bin8_SPAdes_re-assembly_contigs.fa_assembly.RAST.CDS.671, bin8_SPAdes_re-assembly_contigs.fa_assembly.RAST.CDS.1240_mRNA, bin8_SPAdes_re-assembly_contigs.fa_assembly.RAST.CDS.1240, bin8_SPAdes_re-assembly_contigs.fa_assembly.RAST.CDS.124, bin8_SPAdes_re-assembly_contigs.fa_assembly.RAST.CDS.695_mRNA, bin8_SPAdes_re-assembly_contigs.fa_assembly.RAST.CDS.1555, bin8_SPAdes_re-assembly_contigs.fa_assembly.RAST.CDS.1625_mRNA, bin8_SPAdes_re-assembly_contigs.fa_assembly.RAST.CDS.124_mRNA, bin8_SPAdes_re-assembly_contigs.fa_assembly.RAST.CDS.1115, bin8_SPAdes_re-assembly_contigs.fa_assembly.RAST.CDS.695, bin8_SPAdes_re-assembly_contigs.fa_assembly.RAST.CDS.1625, bin8_SPAdes_re-assembly_contigs.fa_assembly.RAST.CDS.877, bin8_SPAdes_re-assembly_contigs.fa_assembly.RAST.CDS.671_mRNA, bin8_SPAdes_re-assembly_contigs.fa_assembly.RAST.CDS.1115_mRNA, bin8_SPAdes_re-assembly_contigs.fa_assembly.RAST.CDS.1130, bin8_SPAdes_re-assembly_contigs.fa_assembly.RAST.CDS.1301_mRNA, bin8_SPAdes_re-assembly_contigs.fa_assembly.RAST.CDS.512, bin8_SPAdes_re-assembly_contigs.fa_assembly.RAST.CDS.1130_mRNA, bin8_SPAdes_re-assembly_contigs.fa_assembly.RAST.CDS.163, bin8_SPAdes_re-assembly_contigs.fa_assembly.RAST.CDS.735, bin8_SPAdes_re-assembly_contigs.fa_assembly.RAST.CDS.735_mRNA, bin8_SPAdes_re-assembly_contigs.fa_assembly.RAST.CDS.163_mRNA, bin8_SPAdes_re-assembly_contigs.fa_assembly.RAST.CDS.1366, bin8_SPAdes_re-assembly_contigs.fa_assembly.RAST.CDS.613, bin8_SPAdes_re-assembly_contigs.fa_assembly.RAST.CDS.1119, bin8_SPAdes_re-assembly_contigs.fa_assembly.RAST.CDS.613_mRNA, bin8_SPAdes_re-assembly_contigs.fa_assembly.RAST.CDS.1119_mRNA, bin8_SPAdes_re-assembly_contigs.fa_assembly.RAST.CDS.1366_mRNA, bin8_SPAdes_re-assembly_contigs.fa_assembly.RAST.CDS.1036_mRNA, bin8_SPAdes_re-assembly_contigs.fa_assembly.RAST.CDS.1036, bin8_SPAdes_re-assembly_contigs.fa_assembly.RAST.CDS.1037, bin8_SPAdes_re-assembly_contigs.fa_assembly.RAST.CDS.1037_mRNA, bin8_SPAdes_re-assembly_contigs.fa_assembly.RAST.CDS.1460_mRNA, bin8_SPAdes_re-assembly_contigs.fa_assembly.RAST.CDS.1460, bin8_SPAdes_re-assembly_contigs.fa_assembly.RAST.CDS.1446, bin8_SPAdes_re-assembly_contigs.fa_assembly.RAST.CDS.286, bin8_SPAdes_re-assembly_contigs.fa_assembly.RAST.CDS.1100_mRNA, bin8_SPAdes_re-assembly_contigs.fa_assembly.RAST.CDS.1029, bin8_SPAdes_re-assembly_contigs.fa_assembly.RAST.CDS.186_mRNA, bin8_SPAdes_re-assembly_contigs.fa_assembly.RAST.CDS.1028, bin8_SPAdes_re-assembly_contigs.fa_assembly.RAST.CDS.305, bin8_SPAdes_re-assembly_contigs.fa_assembly.RAST.CDS.604, bin8_SPAdes_re-assembly_contigs.fa_assembly.RAST.CDS.286_mRNA, bin8_SPAdes_re-assembly_contigs.fa_assembly.RAST.CDS.305_mRNA, bin8_SPAdes_re-assembly_contigs.fa_assembly.RAST.CDS.236_mRNA, bin8_SPAdes_re-assembly_contigs.fa_assembly.RAST.CDS.1028_mRNA, bin8_SPAdes_re-assembly_contigs.fa_assembly.RAST.CDS.186, bin8_SPAdes_re-assembly_contigs.fa_assembly.RAST.CDS.236, bin8_SPAdes_re-assembly_contigs.fa_assembly.RAST.CDS.1029_mRNA, bin8_SPAdes_re-assembly_contigs.fa_assembly.RAST.CDS.604_mRNA, bin8_SPAdes_re-assembly_contigs.fa_assembly.RAST.CDS.1100, bin8_SPAdes_re-assembly_contigs.fa_assembly.RAST.CDS.407, bin8_SPAdes_re-assembly_contigs.fa_assembly.RAST.CDS.1068, bin8_SPAdes_re-assembly_contigs.fa_assembly.RAST.CDS.1068_mRNA, bin8_SPAdes_re-assembly_contigs.fa_assembly.RAST.CDS.407_mRNA, bin8_SPAdes_re-assembly_contigs.fa_assembly.RAST.CDS.197, bin8_SPAdes_re-assembly_contigs.fa_assembly.RAST.CDS.197_mRNA, bin8_SPAdes_re-assembly_contigs.fa_assembly.RAST.CDS.1146, bin8_SPAdes_re-assembly_contigs.fa_assembly.RAST.CDS.1146_mRNA